Streptomycin biosynthesis in Ralstonia mannitolilytica
Subsystem of 105219.63 (emmamglass/ProbioticsAndWomensHealth), a genome-scale metabolic model of Ralstonia mannitolilytica. It holds 6 reactions and 9 genes.
The model file names no subsystems; reactions are grouped by the subsystem or pathway that their identifiers have in BiGG, VMH, KEGG or MetaCyc, so a group may be only a fragment of its pathway.
Gene identifiers with a prefix, such as rmn:TK49_07475, appear to be sequence matches in KEGG and can belong to other species.

- TTP + Glucose-1-phosphate ⇌ PPi + dTDPglucose in the cytosol. Dttp:Alpha-D-Glucose-1-Phosphate Thymidylyltransferase (EC 2.7.7.24), encoded by rmn:TK49_07475.
- dTDPglucose → H2O + dTDP-4-oxo-6-deoxy-D-glucose in the cytosol. Dtdp-Glucose 4,6-Dehydratase (EC 4.2.1.46), encoded by rmn:TK49_07465.
- dTDP-4-oxo-6-deoxy-D-glucose ⇌ dTDP-4-oxo-L-rhamnose in the cytosol. dTDP-4-dehydro-6-deoxy-D-glucose 3,5-epimerase (EC 5.1.3.13), encoded by rmn:TK49_07480.
- dTDP-4-oxo-L-rhamnose + NADPH + H+ ⇌ dTDP-rhamnose + NADP in the cytosol. Dtdp-4-Dehydrorhamnose Reductase (EC 1.1.1.133), encoded by rmn:TK49_07470.
- ATP + D-Glucose ⇌ ADP + H+ + D-glucose-6-phosphate in the cytosol. Hexokinase (EC 2.7.1.1, 2.7.1.2), encoded by ppul:RO07_14750 or rgu:A4W93_04245 or mtim:DIR46_18455 or rmn:TK49_18590.
- Inositol 3-phosphate + H2O → Phosphate + L-Inositol in the cytosol. Myo-Inositol-1(Or 4)-Monophosphatase (EC 3.1.3.25), encoded by rmn:TK49_09890.

Genes: rmn:TK49_07475, rmn:TK49_07470, ppul:RO07_14750, rgu:A4W93_04245, mtim:DIR46_18455, rmn:TK49_18590, rmn:TK49_07480, rmn:TK49_09890, rmn:TK49_07465